O-Antigen nucleotide sugar biosynthesis - Janthinobacterium sp. LM6
KEGG pathway jal00541
Organism: Janthinobacterium sp. LM6 (Prokaryotes > Bacteria > Betaproteobacteria > Janthinobacterium)
Projected from a reference pathway through KEGG orthologs, so not all of it need apply to this organism.
Class: Metabolism > Glycan biosynthesis and metabolism

dTDP-L-Rha biosynthesis, Glc-1P => dTDP-L-Rha (module M00793, complete in this genome):
(1) D-Glucose 1-phosphate => dTDP-glucose. dTTP + D-Glucose 1-phosphate <=> Diphosphate + dTDP-glucose (R02328, EC 2.7.7.24). Catalysed by glucose-1-phosphate thymidylyltransferase: BZG29_26650.
(2) dTDP-glucose => dTDP-4-oxo-6-deoxy-D-glucose. dTDP-glucose <=> dTDP-4-oxo-6-deoxy-D-glucose + H2O (R06513, EC 4.2.1.46). Catalysed by dTDP-glucose 4,6-dehydratase: BZG29_26645.
(3) dTDP-4-oxo-6-deoxy-D-glucose <=> dTDP-4-dehydro-beta-L-rhamnose (R06514, EC 5.1.3.13). Catalysed by dTDP-4-dehydrorhamnose 3,5-epimerase: BZG29_24205, BZG29_03525, BZG29_26655.
(4) dTDP-4-dehydro-beta-L-rhamnose => dTDP-L-rhamnose. dTDP-L-rhamnose + NADP+ <=> dTDP-4-dehydro-beta-L-rhamnose + NADPH + H+ (R02777, EC 1.1.1.133). Catalysed by dTDP-4-dehydrorhamnose reductase: BZG29_26660.

UDP-QuiNAc biosynthesis, UDP-GlcNAc => UDP-QuiNAc (module M01009, complete in this genome):
(1) UDP-N-acetyl-alpha-D-glucosamine => UDP-2-acetamido-4-dehydro-2,6-dideoxyglucose. UDP-N-acetyl-alpha-D-glucosamine <=> UDP-2-acetamido-4-dehydro-2,6-dideoxyglucose + H2O (R10266, EC 4.2.1.135). Catalysed by UDP-N-acetylglucosamine 4,6-dehydratase: BZG29_24260.
(2) UDP-2-acetamido-4-dehydro-2,6-dideoxyglucose => UDP-2-acetamido-2,6-dideoxy-alpha-D-glucose. UDP-2-acetamido-4-dehydro-2,6-dideoxyglucose + NADPH + H+ <=> UDP-2-acetamido-2,6-dideoxy-alpha-D-glucose + NADP+ (R12556, EC 1.1.1.426). Catalysed by UDP-N-acetyl-alpha-D-quinovosamine dehydrogenase: BZG29_24250. Alternatively: UDP-2-acetamido-4-dehydro-2,6-dideoxyglucose + NADH + H+ <=> UDP-2-acetamido-2,6-dideoxy-alpha-D-glucose + NAD+ (R12760, EC 1.1.1.426). Catalysed by UDP-N-acetyl-alpha-D-quinovosamine dehydrogenase: BZG29_24250.

CDP-Tyv biosynthesis, Glc-1P => CDP-Par => CDP-Tyv (module M01029, partly present):
(1) D-Glucose 1-phosphate <=> CDP-glucose. CTP + D-Glucose 1-phosphate <=> Diphosphate + CDP-glucose (R00956, EC 2.7.7.33). Catalysed by glucose-1-phosphate cytidylyltransferase: BZG29_24190, BZG29_26730.
(2) CDP-glucose => CDP-4-dehydro-6-deoxy-D-glucose. CDP-glucose <=> CDP-4-dehydro-6-deoxy-D-glucose + H2O (R02426, EC 4.2.1.45). Catalysed by CDP-glucose 4,6-dehydratase: BZG29_24195, BZG29_26725.
(3) CDP-4-dehydro-6-deoxy-D-glucose => CDP-4-dehydro-3,6-dideoxy-D-glucose. CDP-4-dehydro-3,6-dideoxy-D-glucose + NAD+ + H2O <=> CDP-4-dehydro-6-deoxy-D-glucose + NADH + H+ (R03391, EC 1.17.1.1). Catalysed by CDP-4-dehydro-6-deoxyglucose reductase, E3: BZG29_07035; CDP-4-dehydro-6-deoxyglucose reductase, E1: BZG29_24200, BZG29_26720. Alternatively: CDP-4-dehydro-3,6-dideoxy-D-glucose + NADP+ + H2O <=> CDP-4-dehydro-6-deoxy-D-glucose + NADPH + H+ (R03392, EC 1.17.1.1). Catalysed by CDP-4-dehydro-6-deoxyglucose reductase, E3: BZG29_07035; CDP-4-dehydro-6-deoxyglucose reductase, E1: BZG29_24200, BZG29_26720.
(4) CDP-4-dehydro-3,6-dideoxy-D-glucose => CDP-3,6-dideoxy-D-glucose. Reaction R04265. No gene is listed for this step.
(5) CDP-3,6-dideoxy-D-glucose <=> CDP-3,6-dideoxy-D-mannose. Reaction R04266. No gene is listed for this step.

UDP-GalNAcA biosynthesis, UDP-GlcNAc => UDP-GalNAcA (module M01036, partly present):
(1) UDP-N-acetyl-alpha-D-glucosamine => UDP-N-acetyl-2-amino-2-deoxy-D-glucuronate. UDP-N-acetyl-alpha-D-glucosamine + 2 NAD+ + H2O <=> UDP-N-acetyl-2-amino-2-deoxy-D-glucuronate + 2 NADH + 2 H+ (R00421, EC 1.1.1.136). Catalysed by UDP-N-acetyl-D-glucosamine/UDP-N-acetyl-D-galactosamine dehydrogenase: BZG29_14920.
(2) UDP-N-acetyl-2-amino-2-deoxy-D-glucuronate <=> UDP-N-acetyl-D-galactosaminuronic acid. Reaction R08706. No gene is listed for this step.
(3) From the substrate of step 1: UDP-N-acetyl-alpha-D-glucosamine => UDP-N-acetyl-D-galactosamine. Reaction R00418. No gene is listed for this step.
(4) UDP-N-acetyl-D-galactosamine => UDP-N-acetyl-D-galactosaminuronic acid. UDP-N-acetyl-D-galactosamine + 2 NAD+ + H2O <=> UDP-N-acetyl-D-galactosaminuronic acid + 2 NADH + 2 H+ (R06894, EC 1.1.1.-). Catalysed by UDP-N-acetyl-D-glucosamine/UDP-N-acetyl-D-galactosamine dehydrogenase: BZG29_14920.

Further reactions:
- UDP-glucose => UDP-glucuronate. UDP-glucose + H2O + 2 NAD+ <=> UDP-glucuronate + 2 NADH + 2 H+ (R00286, EC 1.1.1.22). Catalysed by UDPglucose 6-dehydrogenase: BZG29_07710.
- UDP-N-acetyl-alpha-D-glucosamine <=> UDP-N-acetyl-D-mannosamine (R00420, EC 5.1.3.14). Catalysed by UDP-N-acetylglucosamine 2-epimerase (non-hydrolysing): BZG29_14875.
- D-Mannose 1-phosphate <=> GDP-mannose. GTP + D-Mannose 1-phosphate <=> Diphosphate + GDP-mannose (R00885, EC 2.7.7.13). Catalysed by mannose-1-phosphate guanylyltransferase / mannose-6-phosphate isomerase: BZG29_08200, BZG29_26635.
- D-Glucose 1-phosphate <=> UDP-glucose. UTP + D-Glucose 1-phosphate <=> Diphosphate + UDP-glucose (R00289, EC 2.7.7.9). Catalysed by UTP--glucose-1-phosphate uridylyltransferase: BZG29_13120.
- N-Acetyl-alpha-D-glucosamine 1-phosphate => UDP-N-acetyl-alpha-D-glucosamine. UTP + N-Acetyl-alpha-D-glucosamine 1-phosphate <=> Diphosphate + UDP-N-acetyl-alpha-D-glucosamine (R00416, EC 2.7.7.23). Catalysed by bifunctional UDP-N-acetylglucosamine pyrophosphorylase / glucosamine-1-phosphate N-acetyltransferase: BZG29_01425.

Other genes on the map:
- BZG29_26615: UDP-glucose 4-epimerase GalE [K01784; EC 5.1.3.2]

Modules complete in this genome:
- CMP-KDO biosynthesis, ribulose-5P => CMP-KDO (M00063)
- dTDP-L-Rha biosynthesis, Glc-1P => dTDP-L-Rha (M00793)
- UDP-QuiNAc biosynthesis, UDP-GlcNAc => UDP-QuiNAc (M01009)
